AGORA2 Enterococcus faecium E0045: NAD metabolism
Organism: Enterococcus faecium E0045
10 reactions and 8 genes.

- ATP + NAD+ -> ADP + H+ + NADP+ in the cytosol. NAD Kinase (EC 2.7.1.23), encoded by OG9_RS13070.
- dTTP + NAD+ -> dTDP + H+ + NADP+ in the cytosol. NAD kinase (dTTP) (EC 2.7.1.23), encoded by OG9_RS13070.
- Hydrogen peroxide + H+ + NADH -> 2 H2O + NAD+ in the cytosol. NADH peroxidase, encoded by OG9_RS15000.
- phosphate + N-Ribosylnicotinamide <-> H+ + Nicotinamide + alpha-D-Ribose 1-phosphate in the cytosol. Purine-Nucleoside Phosphorylase (EC 2.4.2.-, 2.4.2.1), encoded by OG9_RS13700 or OG9_RS13705.
- H2O + Nicotinamide -> Nicotinate + Ammonium in the cytosol. nicotinamidase (EC 3.5.1.19), encoded by OG9_RS06235.
- H+ + Nicotinate + 5-Phospho-alpha-D-ribose 1-diphosphate -> Nicotinate D-ribonucleotide + Diphosphate in the cytosol. NAPRTase (EC 2.4.2.11), encoded by OG9_RS12730.
- ATP + H+ + Nicotinate D-ribonucleotide -> Deamino-NAD+ + Diphosphate in the cytosol. Nicotinate-Nucleotide Adenylyltransferase (EC 2.7.7.1, 2.7.7.18), encoded by 1138880.3.1964_4.peg.
- ATP + Deamino-NAD+ + Ammonium -> AMP + H+ + NAD+ + Diphosphate in the cytosol. NAD synthase (nh3) (EC 6.3.1.5, 6.3.5.1), encoded by 1138880.3.1370.peg.
- 5,6-Dimethylbenzimidazole + Nicotinate D-ribonucleotide -> N1-(5-Phospho-alpha-D-ribosyl)-5,6-dimethylbenzimidazole + H+ + Nicotinate in the cytosol. Nicotinate-nucleotide dimethylbenzimidazole phosphoribosyltransferase (EC 2.4.2.21), no gene assigned.
- H+ + Nicotinate + alpha-D-Ribose 1-phosphate <-> Nicotinate D-ribonucleoside + phosphate in the cytosol. nucleotide phosphatase (EC 2.4.2.1), encoded by OG9_RS13705 or OG9_RS13700.